Path2Models BMID000000142210: Carbon fixation in photosynthetic organisms
Organism: Pantoea ananatis (strain AJ13355)
20 reactions and 27 genes.
The model assigns no subsystems; reactions are grouped by the KEGG pathway of their KEGG reaction, so a group may be only a fragment of its pathway. Arrows are two-way because the pipeline did not curate directions.

1. D-fructose-1,6-bisphosphate D-glyceraldehyde-3-phosphate-lyase (glycerone-phosphate-forming) (MNXR2184_i), EC 4.1.2.13
   D-fructofuranose 1,6-bisphosphate(4-) <=> D-glyceraldehyde 3-phosphate + glycerone phosphate  (intracellular)
   Genes: PAJ_1195 or PAJ_1681 or PAJ_2430 or PAJ_2609 or PAJ_3712
   KEGG R01068, R01070

2. D-glyceraldehyde-3-phosphate:NAD+ oxidoreductase (phosphorylating) (MNXR2549_i), EC 1.2.1.12, 1.2.1.13, 1.2.1.59
   H(+) + NADH(2-) + 3-phosphonato-D-glyceroyl phosphate(4-) <=> D-glyceraldehyde 3-phosphate + NAD(+) + phosphate  (intracellular)
   Genes: PAJ_1431
   KEGG R01061

3. D-glyceraldehyde-3-phosphate aldose-ketose-isomerase (MNXR5115_i), EC 5.3.1.1
   glycerone phosphate <=> D-glyceraldehyde 3-phosphate  (intracellular)
   Genes: PAJ_3084
   KEGG R01015

4. Sedoheptulose-7-phosphate:D-glyceraldehyde-3-phosphate glycolaldehyde transferase (MNXR56324_i), EC 2.2.1.1
   sedoheptulose 7-phosphate(2-) + D-glyceraldehyde 3-phosphate <=> D-xylulose 5-phosphate(2-) + D-ribose 5-phosphate  (intracellular)
   Genes: PAJ_0888 or PAJ_0889 or PAJ_1585 or PAJ_1586 or PAJ_2066 or PAJ_2433
   KEGG R01641

5. D-ribose-5-phosphate aldose-ketose-isomerase (MNXR55894_i), EC 5.3.1.20, 5.3.1.6
   D-ribulose 5-phosphate(2-) <=> D-ribose 5-phosphate  (intracellular)
   Genes: PAJ_2425
   KEGG R01056

6. D-Ribulose-5-phosphate 3-epimerase (MNXR4653_i), EC 5.1.3.1
   D-xylulose 5-phosphate(2-) <=> D-ribulose 5-phosphate(2-)  (intracellular)
   Genes: PAJ_2889
   KEGG R01529

7. ATP:D-ribulose-5-phosphate 1-phosphotransferase (MNXR8268_i), EC 2.7.1.19
   H(+) + D-ribulose 1,5-bisphosphate(4-) + ADP <=> D-ribulose 5-phosphate(2-) + ATP  (intracellular)
   Genes: PAJ_2876
   KEGG R01523

8. D-Fructose 6-phosphate:D-glyceraldehyde-3-phosphate glycolaldehyde transferase (MNXR35646_i), EC 2.2.1.1
   D-xylulose 5-phosphate(2-) + D-erythrose 4-phosphate(2-) <=> D-glyceraldehyde 3-phosphate + beta-D-fructofuranose 6-phosphate(2-)  (intracellular)
   Genes: PAJ_0888 or PAJ_0889 or PAJ_1585 or PAJ_1586 or PAJ_2066 or PAJ_2433
   KEGG R01067, R01830

9. D-glyceraldehyde-3-phosphate:NADP+ oxidoreductase (phosphorylating) (MNXR2550_i), EC 1.2.1.13, 1.2.1.59
   H(+) + 3-phosphonato-D-glyceroyl phosphate(4-) + NADPH <=> NADP(+) + D-glyceraldehyde 3-phosphate + phosphate  (intracellular)
   Genes: PAJ_1431
   KEGG R01063

10. (S)-Malate:NADP+ oxidoreductase(oxaloacetate-decarboxylating) (MNXR3471_i), EC 1.1.1.38, 1.1.1.39, 1.1.1.40, 4.1.1.3
   CO(2) + pyruvate + NADPH <=> NADP(+) + (S)-malate  (intracellular)
   Genes: PAJ_2064
   KEGG R00216

11. (S)-malate:NAD+ oxidoreductase (MNXR3464_i), EC 1.1.1.299, 1.1.1.37, 1.1.1.38
   H(+) + NADH(2-) + oxaloacetate <=> NAD(+) + (S)-malate  (intracellular)
   Genes: PAJ_2775
   KEGG R00342

12. (S)-malate:NAD+ oxidoreductase (decarboxylating) (MNXR3470_i), EC 1.1.1.38, 1.1.1.39, 1.1.1.40, 4.1.1.3
   NAD(+) + (S)-malate <=> NADH(2-) + CO(2) + pyruvate  (intracellular)
   Genes: PAJ_1831 or PAJ_2064
   KEGG R00214

13. ATP:oxaloacetate carboxy-lyase (transphosphorylating;phosphoenolpyruvate-forming) (MNXR4383_i), EC 4.1.1.49
   CO(2) + ADP + phosphoenolpyruvate <=> ATP + oxaloacetate  (intracellular)
   Genes: PAJ_2904 or PAJ_3063
   KEGG R00341

14. phosphate:oxaloacetate carboxy-lyase (adding phosphate;phosphoenolpyruvate-forming) (MNXR4381_i), EC 4.1.1.31
   H(+) + oxaloacetate + phosphate <=> CO(2) + H2O + phosphoenolpyruvate  (intracellular)
   Genes: PAJ_3063 or PAJ_2904
   KEGG R00345

15. (S)-malate:NADP+ oxidoreductase (MNXR3468_i), EC 1.1.1.299, 1.1.1.82
   H(+) + oxaloacetate + NADPH <=> NADP(+) + (S)-malate  (intracellular)
   Genes: PAJ_2775
   KEGG R00343

16. L-Aspartate:2-oxoglutarate aminotransferase (MNXR32641_i), EC 2.6.1.1
   oxaloacetate + L-glutamate <=> 2-oxoglutarate + L-aspartate(1-)  (intracellular)
   Genes: PAJ_1926
   KEGG R00355

17. L-Alanine:2-oxoglutarate aminotransferase (MNXR32635_i), EC 2.6.1.2
   pyruvate + L-glutamate <=> 2-oxoglutarate + L-alanine zwitterion  (intracellular)
   Genes: PAJ_1926
   KEGG R00258

18. D-Fructose-1,6-bisphosphate 1-phosphohydrolase (MNXR39683_i), EC 3.1.3.11
   H2O + D-fructofuranose 1,6-bisphosphate(4-) <=> beta-D-fructofuranose 6-phosphate(2-) + phosphate  (intracellular)
   Genes: PAJ_2733 or PAJ_3079 or PAJ_1193 or PAJ_3087
   KEGG R00762, R04780

19. Sedoheptulose 1,7-bisphosphate D-glyceraldehyde-3-phosphate-lyase (MNXR2186_i), EC 4.1.2.-, 4.1.2.13
   D-erythrose 4-phosphate(2-) + glycerone phosphate <=> sedoheptulose 1,7-bisphosphate(4-)  (intracellular)
   Genes: PAJ_1195 or PAJ_1681 or PAJ_2430 or PAJ_2609 or PAJ_3712
   KEGG R01829

20. ATP:3-phospho-D-glycerate 1-phosphotransferase (MNXR4189_i), EC 2.7.2.3
   3-phosphonato-D-glyceroyl phosphate(4-) + ADP <=> 3-phospho-D-glycerate + ATP  (intracellular)
   Genes: PAJ_2431
   KEGG R01512

Genes: PAJ_1195, PAJ_1681, PAJ_2430, PAJ_2609, PAJ_3712, PAJ_1431, PAJ_3084, PAJ_2733, PAJ_3079, PAJ_1193, PAJ_3087, PAJ_2431, PAJ_2904, PAJ_3063, PAJ_2775, PAJ_0888, PAJ_0889, PAJ_1585, PAJ_1586, PAJ_2066, PAJ_2433, PAJ_2425, PAJ_2889, PAJ_1926, PAJ_1831, PAJ_2064, PAJ_2876